Glycerophospholipid Metabolism in an organism or community that the file does not name
Subsystem of iJL208 with inactive CHTNDAe (jclachance/iJL208), a genome-scale metabolic model of an organism or community that the file does not name. It holds 5 reactions and 4 genes.

1. Acyl-(acyl carrier protein):phosphate acyltransferase (C18:0)
   H+ + Octadecanoyl-ACP (n-C18:0ACP) + Phosphate => acyl carrier protein + Octadecanoyl-phosphate (n-C18:0)  (cytosol)
   Genes: plsX [Mfl230]

2. Acyl-phosphate:glycerol-3-phosphate acyltransferase (C18:0)
   Glycerol 3-phosphate + Octadecanoyl-phosphate (n-C18:0) => 1-octadecanoyl-sn-glycerol 3-phosphate + H+ + Phosphate  (cytosol)
   Genes: ygiH [Mfl337]

3. 1-octadecanoyl-sn-glycerol 3-phosphate O-acyltransferase (n-C18:0), EC 2.3.1.51
   1-octadecanoyl-sn-glycerol 3-phosphate + Octadecanoyl-ACP (n-C18:0ACP) => acyl carrier protein + 1,2-dioctadecanoyl-sn-glycerol 3-phosphate/Phosphatidic acid  (cytosol)
   Genes: Mfl382

4. Phosphatidate phosphatase
   H2O + 1,2-dioctadecanoyl-sn-glycerol 3-phosphate/Phosphatidic acid <=> 1,2-Diacyl-sn-glycerol + Phosphate  (cytosol)

5. NAD-dependent glycerol-3-phosphate dehydrogenase, EC 1.1.1.8, 1.1.1.94
   Glycerol 3-phosphate + Nicotinamide adenine dinucleotide <=> Dihydroxyacetone phosphate + H+ + Nicotinamide adenine dinucleotide - reduced  (cytosol)
   Genes: gpsA [Mfl200]

Genes: plsX, Mfl382, ygiH, gpsA